Pinene, camphor and geraniol degradation - Francisella tularensis subsp. tularensis WY96-3418
KEGG pathway ftw00907
Organism: Francisella tularensis subsp. tularensis WY96-3418 (Prokaryotes > Bacteria > other Gammaproteobacteria > Francisella)
The steps and any description are KEGG's general ones. This genome's genes are matched to them by orthology.
Class: Metabolism > Metabolism of terpenoids and polyketides

[Reactions]
  7-Methyl-3-oxo-6-octenoyl-CoA => 5-Methylhex-4-enoyl-CoA. 7-Methyl-3-oxo-6-octenoyl-CoA + CoA <=> 5-Methylhex-4-enoyl-CoA + Acetyl-CoA (R08091, EC 2.3.1.16). Catalysed by acetyl-CoA acyltransferase: FTW_0400.
  5-Methyl-3-oxo-4-hexenoyl-CoA => 3-Methylcrotonyl-CoA. 5-Methyl-3-oxo-4-hexenoyl-CoA + CoA <=> 3-Methylcrotonyl-CoA + Acetyl-CoA (R08095, EC 2.3.1.16). Catalysed by acetyl-CoA acyltransferase: FTW_0400.
